Cardiolipin Biosynthesis CL(18:1(9Z)/20:4(5Z,8Z,11Z,14Z)/18:0/22:5(4Z,7Z,10Z,13Z,16Z)) (SMP0293029)

Organism: Mus musculus
Category: Metabolite Pathway / Metabolic

Summary:
Cardiolipin (CL) is an important component of the inner mitochondrial membrane where it constitutes about 20% of the total lipid composition. It is essential for the optimal function of numerous enzymes that are involved in mitochondrial energy metabolism (Wikipedia). Cardiolipin biosynthesis occurs mainly in the mitochondria, but there also exists an alternative synthesis route for CDP-diacylglycerol that takes place in the endoplasmic reticulum. This second route may supplement this pathway. All membrane-localized enzymes are coloured dark green in the image. First, dihydroxyacetone phosphate (or glycerone phosphate) from glycolysis is used by the cytosolic enzyme glycerol-3-phosphate dehydrogenase [NAD(+)] to synthesize sn-glycerol 3-phosphate. Second, the mitochondrial outer membrane enzyme glycerol-3-phosphate acyltransferase esterifies an acyl-group to the sn-1 position of sn-glycerol 3-phosphate to form 1-acyl-sn-glycerol 3-phosphate (lysophosphatidic acid or LPA). Third, the enzyme 1-acyl-sn-glycerol-3-phosphate acyltransferase converts LPA into phosphatidic acid (PA or 1,2-diacyl-sn-glycerol 3-phosphate) by esterifying an acyl-group to the sn-2 position of the glycerol backbone. PA is then transferred to the inner mitochondrial membrane to continue cardiolipin synthesis. Fourth, magnesium-dependent phosphatidate cytidylyltransferase catalyzes the conversion of PA into CDP-diacylglycerol. Fifth, CDP-diacylglycerol--glycerol-3-phosphate 3-phosphatidyltransferase synthesizes phosphatidylglycerophosphate (PGP). Sixth, phosphatidylglycerophosphatase and protein-tyrosine phosphatase dephosphorylates PGP to form phosphatidylglycerol (PG). Last, cardiolipin synthase catalyzes the synthesis of cardiolipin by transferring a phosphatidyl group from a second CDP-diacylglycerol to PG. It requires a divalent metal cation cofactor.

Proteins:
Glycerol-3-phosphate dehydrogenase [NAD(+)], cytoplasmic (Gpd1, P13707); Glycerol-3-phosphate dehydrogenase [NAD(+)], cytoplasmic (Gpd1, Q5DTS5); 1-Acyl-sn-glycerol-3-phosphate acyltransferase epsilon (Agpat5, Q9D1E8); 1-acyl-sn-glycerol-3-phosphate acyltransferase epsilon (Agpat5, Q8CGN6); Phosphatidate cytidylyltransferase 2 (Cds2, Q99L43); Phosphatidate cytidylyltransferase 2 (Cds2, Q6NSU1); CDP-diacylglycerol--glycerol-3-phosphate 3-phosphatidyltransferase, mitochondrial (Pgs1, Q8BHF7); CDP-diacylglycerol--glycerol-3-phosphate 3-phosphatidyltransferase, mitochondrial (Pgs1, Q8R4R7); Phosphatidylglycerophosphatase and protein-tyrosine phosphatase 1 (Ptpmt1, Q66GT5); Phosphatidylglycerophosphatase and protein-tyrosine phosphatase 1 (Ptpmt1, Q9D622); Glycerol-3-phosphate acyltransferase; Cardiolipin synthase

Genes in the diagram:
Gpam, Crls1

Metabolites:
Arachidonyl-CoA; CDP-DG(18:0/22:5(4Z,7Z,10Z,13Z,16Z)); CDP-DG(18:1(9Z)/20:4(5Z,8Z,11Z,14Z)); Coenzyme A; Cytidine monophosphate; Cytidine triphosphate; Dihydroxyacetone phosphate; Glycerol 3-phosphate; Hydrogen Ion; LysoPA(18:1(9Z)/0:0); NAD; NADH; Oleoyl-CoA; PA(18:1(9Z)/20:4(5Z,8Z,11Z,14Z)); PG(16:0/16:0); PGP(18:1(9Z)/20:4(5Z,8Z,11Z,14Z)); Phosphate; Pyrophosphate; Water

Reactions among these elements:
1. Dihydroxyacetone phosphate + NADH => Glycerol 3-phosphate + NAD; catalyst: Glycerol-3-phosphate dehydrogenase [NAD(+)], cytoplasmic (Gpd1)
2. Oleoyl-CoA + Glycerol 3-phosphate => Coenzyme A + LysoPA(18:1(9Z)/0:0); catalyst: Glycerol-3-phosphate acyltransferase (Gpam), glycerol-3-phosphate acyltransferase
3. LysoPA(18:1(9Z)/0:0) + Arachidonyl-CoA => PA(18:1(9Z)/20:4(5Z,8Z,11Z,14Z)) + Coenzyme A; catalyst: 1-Acyl-sn-glycerol-3-phosphate acyltransferase epsilon (Agpat5)
4. Cytidine triphosphate + PA(18:1(9Z)/20:4(5Z,8Z,11Z,14Z)) => Pyrophosphate + CDP-DG(18:1(9Z)/20:4(5Z,8Z,11Z,14Z)); catalyst: Phosphatidate cytidylyltransferase 2 (Cds2)
5. CDP-DG(18:1(9Z)/20:4(5Z,8Z,11Z,14Z)) + Glycerol 3-phosphate => PGP(18:1(9Z)/20:4(5Z,8Z,11Z,14Z)) + Cytidine monophosphate; catalyst: CDP-diacylglycerol--glycerol-3-phosphate 3-phosphatidyltransferase, mitochondrial (Pgs1)

References:
PMID 3027100, PMID 3755721, PMID 3015943, PMID 1721057, PMID 16682971, PMID 16141072